iCN718 strain model 470.1574: Lipopolysaccharide biosynthesis
Organism: Acinetobacter baumannii strain 470.1574
13 reactions and 13 genes.

- D-Ribulose 5-phosphate <=> D-Arabinose 5-phosphate in the cytosol. Arabinose-5-phosphate isomerase (EC 5.3.1.13), encoded by ABAYE2492.
- D-Arabinose 5-phosphate + H2O + Phosphoenolpyruvate => 3-Deoxy-D-manno-octulosonate 8-phosphate + Phosphate in the cytosol. 3-deoxy -D-manno-octulosonic -acid 8-phosphate synthase (EC 2.5.1.55), encoded by ABAYE1668.
- H2O + 3-Deoxy-D-manno-octulosonate 8-phosphate => 3-Deoxy-D-manno-2-octulosonate + Phosphate in the cytosol. 3-deoxy-manno-octulosonate-8-phosphatase (EC 3.1.3.45), encoded by ABAYE2491.
- CTP C9H12N3O14P3 + 3-Deoxy-D-manno-2-octulosonate => CMP-3-deoxy-D-manno-octulosonate + Diphosphate in the cytosol. 3-deoxy-manno-octulosonate cytidylyltransferase (EC 2.7.7.38), encoded by ABAYE2076.
- CMP-3-deoxy-D-manno-octulosonate + 2,3,2'3'-Tetrakis(beta-hydroxymyristoyl)-D-glucosaminyl-1,6-beta-D-glucosamine 1,4'-bisphosphate => CMP C9H12N3O8P + H+ + KDO-lipid IV(A) in the cytosol. 3-deoxy-D-manno-octulosonic acid transferase (EC 2.4.99.12), encoded by ABAYE0175.
- CMP-3-deoxy-D-manno-octulosonate + KDO-lipid IV(A) => CMP C9H12N3O8P + H+ + KDO(2)-lipid IV(A) in the cytosol. 3-deoxy-D-manno-octulosonic acid transferase (EC 2.4.99.13), encoded by ABAYE0175.
- Tetradecanoyl-ACP + UDP-N-acetyl-D-glucosamine => Acyl carrier protein + UDP-3-O-(3-hydroxytetradecanoyl)-N-acetylglucosamine in the cytosol. UNGSA1, encoded by ABAYE1587.
- H2O + UDP-3-O-(3-hydroxytetradecanoyl)-N-acetylglucosamine => Acetate + UDP-3-O-(3-hydroxytetradecanoyl)-D-glucosamine in the cytosol. UDP-3-O-acetylglucosamine deacetylase (EC 3.5.1.108), encoded by ABAYE0154.
- Tetradecanoyl-ACP + UDP-3-O-(3-hydroxytetradecanoyl)-D-glucosamine => Acyl carrier protein + H+ + UDP-2,3-bis(3-hydroxytetradecanoyl)glucosamine in the cytosol. UNGSA2, encoded by ABAYE1585.
- 2,3-Bis(3-hydroxytetradecanoyl)-beta-D-glucosaminyl 1-phosphate + UDP-2,3-bis(3-hydroxytetradecanoyl)glucosamine => H+ + Lipid A Disaccharide + UDP C9H11N2O12P2 in the cytosol. Lipid A disaccaride synthase (EC 2.4.1.182), encoded by ABAYE1983.
- ATP C10H12N5O13P3 + Lipid A Disaccharide => ADP C10H12N5O10P2 + H+ + 2,3,2'3'-Tetrakis(beta-hydroxymyristoyl)-D-glucosaminyl-1,6-beta-D-glucosamine 1,4'-bisphosphate in the cytosol. Tetraacyldisaccharide 4'kinase (EC 2.7.1.130), encoded by ABAYE2077.
- H2O + UDP-2,3-bis(3-hydroxytetradecanoyl)glucosamine => H+ + 2,3-Bis(3-hydroxytetradecanoyl)-beta-D-glucosaminyl 1-phosphate + UMP C9H11N2O9P in the cytosol. UDDH23, encoded by ABAYE1453.
- KDO2-(lauroyl)-lipid4 + Tetradecanoyl-ACP => Acyl carrier protein + KDO(2)-lipid IV(A) in the cytosol. LAULKD, encoded by ABAYE0885 or ABAYE3343.

Genes: ABAYE0154, ABAYE1983, ABAYE2077, ABAYE0175, ABAYE2492, ABAYE1668, ABAYE2491, ABAYE2076, ABAYE1453, ABAYE1587, ABAYE1585, ABAYE0885, ABAYE3343